A KEGG organism pathway
Organism: Bifidobacterium longum subsp. infantis ATCC 15697 (Tokyo) (Prokaryotes > Bacteria > Actinomycetota > Bifidobacterium)
Derived from the reference map by orthology, which does not show that the pathway is active here.

Reactions:
* Enzyme N6-(dihydrolipoyl)lysine => Enzyme N6-(lipoyl)lysine. Enzyme N6-(dihydrolipoyl)lysine + NAD+ <=> Enzyme N6-(lipoyl)lysine + NADH + H+ (R07618, EC 1.8.1.4). Catalysed by dihydrolipoyl dehydrogenase: BLIJ_1957.
* 4-Trimethylammoniobutanal => 4-Trimethylammoniobutanoate. 4-Trimethylammoniobutanal + NAD+ + H2O <=> 4-Trimethylammoniobutanoate + NADH + H+ (R03283, EC 1.2.1.3). Catalysed by aldehyde dehydrogenase (NAD+): BLIJ_2033.

This pathway is Lysine degradation - Bifidobacterium longum subsp. infantis ATCC 15697 (Tokyo).
KEGG pathway blon00310
Class: Metabolism > Amino acid metabolism
